A KEGG organism pathway
Organism: Saccharolobus islandicus M.14.25 (Prokaryotes > Archaea > Thermoproteota > Saccharolobus)
Derived from the reference map by orthology, which does not show that the pathway is active here.

[Reactions]
L-Aspartate => 4-Phospho-L-aspartate. ATP + L-Aspartate <=> ADP + 4-Phospho-L-aspartate (R00480, EC 2.7.2.4). Catalysed by aspartate kinase: M1425_1341.
Sulfate => Adenylyl sulfate. ATP + Sulfate <=> Diphosphate + Adenylyl sulfate (R00529, EC 2.7.7.4). Catalysed by sulfate adenylyltransferase: M1425_2416.
Pyruvate + L-Aspartate 4-semialdehyde => (2S,4S)-4-Hydroxy-2,3,4,5-tetrahydrodipicolinate. L-Aspartate 4-semialdehyde + Pyruvate <=> (2S,4S)-4-Hydroxy-2,3,4,5-tetrahydrodipicolinate + H2O (R10147, EC 4.3.3.7). Catalysed by 4-hydroxy-tetrahydrodipicolinate synthase: M1425_0084, M1425_2291, M1425_2321.

[Other genes on the map]
M1425_1342: aspartate-semialdehyde dehydrogenase [K00133; EC 1.2.1.11]

The pathway described above: Monobactam biosynthesis - Saccharolobus islandicus M.14.25
KEGG pathway sia00261
Class: Metabolism > Biosynthesis of other secondary metabolites
